A KEGG organism pathway
Organism: Streptomyces sp. N50 (Prokaryotes > Bacteria > Actinomycetota > Streptomyces)
Genes are placed on KEGG's reference pathway by orthology. The organism may not use every step.
Only part of this genome's gene assignments is listed here.

Reactions:
* 3-Oxo-OPC8-CoA => OPC6-CoA. OPC6-CoA + Acetyl-CoA <=> CoA + 3-Oxo-OPC8-CoA (R07891, EC 2.3.1.16). Catalysed by acetyl-CoA acyltransferase: R2B38_04125, R2B38_10860, R2B38_43955.
* 3-Oxo-OPC6-CoA => OPC4-CoA. OPC4-CoA + Acetyl-CoA <=> CoA + 3-Oxo-OPC6-CoA (R07895, EC 2.3.1.16). Catalysed by acetyl-CoA acyltransferase: R2B38_04125, R2B38_10860, R2B38_43955.
* 3-Oxo-OPC4-CoA => (+)-7-Isojasmonic acid CoA. (+)-7-Isojasmonic acid CoA + Acetyl-CoA <=> CoA + 3-Oxo-OPC4-CoA (R07899, EC 2.3.1.16). Catalysed by acetyl-CoA acyltransferase: R2B38_04125, R2B38_10860, R2B38_43955.

This pathway is alpha-Linolenic acid metabolism - Streptomyces sp. N50.
KEGG pathway strk00592
Class: Metabolism > Lipid metabolism
